One subsystem of AGORA2 Streptococcus agalactiae GB00999, a genome-scale metabolic model of Streptococcus agalactiae GB00999, version 2.01: 11 reactions and 11 genes.

- N6-(1,2-Dicarboxyethyl)-AMP <=> AMP + Fumarate in the cytosol. adenylsuccinate lyase (EC 4.3.2.2), encoded by (WP_000572887.1 or SAG0378_RS0100195) or (WP_000572887.1 or SAG0378_RS0100195).
- (S)-2-[5-Amino-1-(5-phospho-D-ribosyl)imidazole-4-carboxamido]succinate <=> 5-Amino-1-(5-Phospho-D-ribosyl)imidazole-4-carboxamide + Fumarate in the cytosol. adenylosuccinate lyase (EC 4.3.2.2), encoded by (SAG0378_RS0100195 or WP_000572887.1) or (WP_000572887.1 or SAG0378_RS0100195).
- 10-Formyltetrahydrofolate + 5-Amino-1-(5-Phospho-D-ribosyl)imidazole-4-carboxamide <=> 5-Formamido-1-(5-phospho-D-ribosyl)imidazole-4-carboxamide + 5,6,7,8-Tetrahydrofolate in the cytosol. Phosphoribosylaminoimidazolecarboxamide Formyltransferase (EC 2.1.2.3), encoded by 1154969.3.1689_12.peg.
- H2O + IMP <=> 5-Formamido-1-(5-phospho-D-ribosyl)imidazole-4-carboxamide in the cytosol. IMP Cyclohydrolase (EC 2.1.2.3, 3.5.4.10), encoded by 1154969.3.1689_12.peg.
- L-glutamine + H2O + 5-Phospho-alpha-D-ribose 1-diphosphate => L-glutamate + Diphosphate + 5-Phospho-beta-D-ribosylamine in the cytosol. Glutamine Phosphoribosyldiphosphate Amidotransferase (EC 2.4.2.14), encoded by 1154969.3.1693.peg.
- ATP + Glycine + 5-Phospho-beta-D-ribosylamine => ADP + N1-(5-Phospho-D-ribosyl)glycinamide + H+ + phosphate in the cytosol. phosphoribosylglycinamide synthetase (EC 6.3.4.13), encoded by 1154969.3.1676.peg.
- 10-Formyltetrahydrofolate + N1-(5-Phospho-D-ribosyl)glycinamide => N2-Formyl-N1-(5-phospho-D-ribosyl)glycinamide + H+ + 5,6,7,8-Tetrahydrofolate in the cytosol. phosphoribosylglycinamide formyltransferase, irreversible (EC 2.1.2.2), encoded by 1154969.3.1691_3.peg.
- ATP + N2-Formyl-N1-(5-phospho-D-ribosyl)glycinamide + L-glutamine + H2O => ADP + 2-(Formamido)-N1-(5-phospho-D-ribosyl)acetamidine + L-glutamate + H+ + phosphate in the cytosol. Phosphoribosylformylglycinamidine Synthase (EC 6.3.5.3), encoded by 1154969.3.1694_5_6.peg or 1154969.3.1694_5_6.peg.
- ATP + 2-(Formamido)-N1-(5-phospho-D-ribosyl)acetamidine => ADP + 5-amino-1-(5-phospho-D-ribosyl)imidazole + 2 H+ + phosphate in the cytosol. phosphoribosylaminoimidazole synthase (EC 6.3.3.1), encoded by 1154969.3.1692_8.peg.
- 5-amino-1-(5-phospho-D-ribosyl)imidazole + ATP + Bicarbonate => 5-amino-1-(5-phospho-D-ribosyl)imidazole-4-carboxylate + ADP + H+ + phosphate in the cytosol. Phosphoribosylaminoimidazole carboxylase (EC 4.1.1.21), encoded by 1154969.3.1674_9.peg or 1154969.3.1675_22.peg.
- 5-amino-1-(5-phospho-D-ribosyl)imidazole-4-carboxylate + L-aspartate + ATP => (S)-2-[5-Amino-1-(5-phospho-D-ribosyl)imidazole-4-carboxamido]succinate + ADP + H+ + phosphate in the cytosol. phosphoribosylaminoimidazolesuccinocarboxamide synthase (EC 6.3.2.6), encoded by 1154969.3.1696_10.peg.

Subsystem: Purine synthesis